One subsystem of akk_GCF_026072915.1 (Zhangjyfree/fast-mic-manuscript), a genome-scale metabolic model of an organism or community that the file does not name: 5 reactions and 3 genes.

- Sedoheptulose7-phosphate <=> D-Glycero-D-manno-heptose7-phosphate in the cytosol. D-glycero-beta-D-manno-heptose-7-phosphate aldose-ketose-isomerase (EC 5.3.1.28), encoded by NZ_AP025943_1_1462. MetaNetX MNXR104235.
- ATP + D-Glycero-D-manno-heptose7-phosphate => H+ + ADP + D-Glycero-D-manno-heptose1-7-bisphosphate in the cytosol. ATP:D-glycero-beta-D-manno-heptose 7-phosphate 1-phosphotransferase (EC 2.7.1.167), encoded by NZ_AP025943_1_1461. MetaNetX MNXR109732.
- H2O + D-Glycero-D-manno-heptose1-7-bisphosphate => Phosphate + D-Glycero-D-manno-heptose1-phosphate in the cytosol. D-glycero-beta-D-manno-heptose 1,7-bisphosphate 7-phosphohydrolase (EC 3.1.3.82), no gene assigned. KEGG R05647; MetaNetX MNXR109733.
- ATP + D-Glycero-D-manno-heptose1-phosphate <=> PPi + ADP-D-glycero-D-manno-heptose in the cytosol. ATP:D-glycero-beta-D-manno-heptose 1-phosphate adenylyltransferase (EC 2.7.7.70), encoded by NZ_AP025943_1_1461. KEGG R05644; MetaNetX MNXR100378.
- ADP-D-glycero-D-manno-heptose <=> ADP-L-glycero-D-manno-heptose in the cytosol. ADP-D-glycero-D-manno-heptose 6-epimerase (EC 5.1.3.20), encoded by NZ_AP025943_1_1067. KEGG R05176; MetaNetX MNXR95551.

Subsystem: ADP-L-glycero-beta-D-manno-heptose biosynthesis